Metabolic pathways - Pontibacillus sp. ALD_SL1 (part 4 of 4)
KEGG pathway pona01100
Organism: Pontibacillus sp. ALD_SL1 (Prokaryotes > Bacteria > Bacilli > Pontibacillus)
Genes are placed on KEGG's reference pathway by orthology. The organism may not use every step.
Only part of this genome's gene assignments is listed here.

## Further reactions
* 2-Oxobutanoate <=> Propanoyl-CoA. 2-Oxobutanoate + CoA <=> Propanoyl-CoA + Formate (R06987, EC 2.3.1.54). Catalysed by formate C-acetyltransferase: pflB.
* 2-Oxobutanoate <=> 2-(alpha-Hydroxypropyl)thiamine diphosphate. 2-Oxobutanoate + Thiamin diphosphate <=> 2-(alpha-Hydroxypropyl)thiamine diphosphate + CO2 (R10996, EC 1.2.4.4). Catalysed by 2-oxoisovalerate dehydrogenase E1 component subunit alpha: IMZ31_12385.
* 2-(alpha-Hydroxypropyl)thiamine diphosphate <=> Enzyme N6-(S-propyldihydrolipoyl)lysine. 2-(alpha-Hydroxypropyl)thiamine diphosphate + Enzyme N6-(lipoyl)lysine <=> Enzyme N6-(S-propyldihydrolipoyl)lysine + Thiamin diphosphate (R10997, EC 1.2.4.4). Catalysed by 2-oxoisovalerate dehydrogenase E1 component subunit alpha: IMZ31_12385.
* (S)-3-Methyl-2-oxopentanoic acid <=> [Dihydrolipoyllysine-residue (2-methylpropanoyl)transferase] S-(2-methylbutanoyl)dihydrolipoyllysine. (S)-3-Methyl-2-oxopentanoic acid + Enzyme N6-(lipoyl)lysine <=> [Dihydrolipoyllysine-residue (2-methylpropanoyl)transferase] S-(2-methylbutanoyl)dihydrolipoyllysine + CO2 (R04225, EC 1.2.4.4). Catalysed by 2-oxoisovalerate dehydrogenase E1 component subunit alpha: IMZ31_12385.
* D-Fructose 1-phosphate <=> Glycerone phosphate. D-Fructose 1-phosphate <=> Glycerone phosphate + D-Glyceraldehyde (R02568, EC 4.1.2.13). Catalysed by fructose-bisphosphate aldolase, class II: fba.
* D-Fructose 1-phosphate <=> D-Fructose 1,6-bisphosphate. ATP + D-Fructose 1-phosphate <=> ADP + D-Fructose 1,6-bisphosphate (R13203, EC 2.7.1.56). Catalysed by 1-phosphofructokinase: pfkB (IMZ31_15740).
* alpha-D-Glucose 6-phosphate <=> alpha-D-Glucose. Protein N(pi)-phospho-L-histidine + D-Glucose <=> Protein histidine + alpha-D-Glucose 6-phosphate (R02738, EC 2.7.1.199). Catalysed by sugar PTS system EIIA component: IMZ31_02350; glucose PTS system EIICBA or EIICB component: IMZ31_02810.
* CTP <=> CMP. CTP + H2O <=> CMP + Diphosphate (R00515, EC 3.6.1.-). Catalysed by nucleoside triphosphate pyrophosphatase: maf (IMZ31_13585).
* CMP <=> Cytidine. ATP + Cytidine <=> ADP + CMP (R00513, EC 2.7.1.48). Catalysed by uridine kinase: udk (IMZ31_13265).
* CMP <=> Cytidine. UTP + Cytidine <=> UDP + CMP (R00516). Catalysed by uridine kinase: udk.
* CMP <=> Cytidine. GTP + Cytidine <=> GDP + CMP (R00517, EC 2.7.1.48). Catalysed by uridine kinase: udk.
* CMP <=> Cytidine. dATP + Cytidine <=> dADP + CMP (R01548). Catalysed by uridine kinase: udk.
* CMP <=> Cytidine. dGTP + Cytidine <=> dGDP + CMP (R02091). Catalysed by uridine kinase: udk.
* CMP <=> Cytidine. dCTP + Cytidine <=> dCDP + CMP (R02371). Catalysed by uridine kinase: udk.
* CMP <=> Cytidine. dUTP + Cytidine <=> dUDP + CMP (R02372). Catalysed by uridine kinase: udk.
* dUDP <=> dUMP. ATP + dUMP <=> ADP + dUDP (R02098, EC 2.7.4.9). Catalysed by dTMP kinase: IMZ31_00230.
* dUMP <=> dCMP. dCMP + H2O <=> dUMP + Ammonia (R01663, EC 3.5.4.12). Catalysed by dCMP deaminase: IMZ31_13135.
* D-Lysine <=> 6-Amino-2-oxohexanoate. D-Lysine + 2-Oxo acid <=> 6-Amino-2-oxohexanoate + D-Amino acid (R02851, EC 2.6.1.21). Catalysed by D-alanine transaminase: dat.
* L-Serine <=> Dehydroalanine. L-Serine <=> Dehydroalanine + H2O (R00590, EC 4.3.1.17). Catalysed by L-serine dehydratase: sdaAB, sdaAA.
* Uroporphyrinogen I <=> Coproporphyrinogen I. Uroporphyrinogen I <=> Coproporphyrinogen I + 4 CO2 (R04972, EC 4.1.1.37). Catalysed by uroporphyrinogen decarboxylase: hemE.
* Hydroxyproline <=> L-1-Pyrroline-3-hydroxy-5-carboxylate. Hydroxyproline + NAD+ <=> L-1-Pyrroline-3-hydroxy-5-carboxylate + NADH + H+ (R03291, EC 1.5.1.2). Catalysed by pyrroline-5-carboxylate reductase: proC.
* Hydroxyproline <=> L-1-Pyrroline-3-hydroxy-5-carboxylate. Hydroxyproline + NADP+ <=> L-1-Pyrroline-3-hydroxy-5-carboxylate + NADPH + H+ (R03293, EC 1.5.1.2). Catalysed by pyrroline-5-carboxylate reductase: proC.
* alpha-D-Ribose 1-phosphate <=> D-Ribose 5-phosphate (R01057, EC 5.4.2.7). Catalysed by phosphopentomutase: deoB (IMZ31_10490).
* UMP <=> UTP. UTP + H2O <=> UMP + Diphosphate (R00662, EC 3.6.1.-). Catalysed by nucleoside triphosphate pyrophosphatase: maf.
* UMP <=> Uracil. UMP + Diphosphate <=> Uracil + 5-Phospho-alpha-D-ribose 1-diphosphate (R00966, EC 2.4.2.9). Catalysed by uracil phosphoribosyltransferase: upp (IMZ31_17530); pyrimidine operon attenuation protein / uracil phosphoribosyltransferase: pyrR (IMZ31_08170).
* UMP <=> Uridine. UTP + Uridine <=> UDP + UMP (R00967). Catalysed by uridine kinase: udk.
* UMP <=> Uridine. GTP + Uridine <=> GDP + UMP (R00968, EC 2.7.1.48). Catalysed by uridine kinase: udk.
* UMP <=> Uridine. ITP + Uridine <=> IDP + UMP (R00970). Catalysed by uridine kinase: udk.
* UMP <=> Uridine. dGTP + Uridine <=> dGDP + UMP (R01880). Catalysed by uridine kinase: udk.
* UMP <=> Uridine. dTTP + Uridine <=> dTDP + UMP (R02097). Catalysed by uridine kinase: udk.
* UMP <=> Uridine. dCTP + Uridine <=> dCDP + UMP (R02327). Catalysed by uridine kinase: udk.
* UMP <=> Uridine. dUTP + Uridine <=> dUDP + UMP (R02332). Catalysed by uridine kinase: udk.
* Thiamin diphosphate <=> Thiamin monophosphate. Thiamin diphosphate + H2O <=> Thiamin monophosphate + Orthophosphate (R00615, EC 3.6.1.-). Catalysed by ribosome biogenesis GTPase / thiamine phosphate phosphatase: rsgA.
* Links Menaquinol and Menaquinone. 2 Menaquinol + Oxygen + n H+ <=> 2 Menaquinone + 2 H2O + n H+ (R09492, EC 7.1.1.5). Catalysed by cytochrome aa3-600 menaquinol oxidase subunit II: qoxA (IMZ31_11680); cytochrome aa3-600 menaquinol oxidase subunit I: qoxB (IMZ31_11675); cytochrome aa3-600 menaquinol oxidase subunit III: qoxC (IMZ31_11670); cytochrome aa3-600 menaquinol oxidase subunit IV: qoxD (IMZ31_11665).
* Menaquinone <=> Menaquinol. Menaquinone + H+ + NADH <=> Menaquinol + NAD+ (R02964, EC 1.6.5.2). Catalysed by NAD(P)H dehydrogenase (quinone): wrbA (IMZ31_03670).
* 2-Polyprenyl-6-methoxy-1,4-benzoquinone <=> 2-Polyprenyl-3-methyl-6-methoxy-1,4-benzoquinone. 2-Polyprenyl-6-methoxy-1,4-benzoquinone + S-Adenosyl-L-methionine <=> 2-Polyprenyl-3-methyl-6-methoxy-1,4-benzoquinone + S-Adenosyl-L-homocysteine (R08774). Catalysed by demethylmenaquinone methyltransferase / 2-methoxy-6-polyprenyl-1,4-benzoquinol methylase: menG.
* Links Ubiquinol and Ubiquinone. 2 Ubiquinol + Oxygen + 4 H+ <=> 2 Ubiquinone + 2 H2O + 4 H+ (R11325, EC 7.1.1.7). Catalysed by cytochrome bd ubiquinol oxidase subunit I: IMZ31_11540, IMZ31_18025; cytochrome bd ubiquinol oxidase subunit II: IMZ31_18030.
* UDP-N-acetylmuramoyl-L-alanyl-D-glutamyl-6-carboxy-L-lysyl-D-alanyl-D-alanine <=> Undecaprenyl-diphospho-N-acetylmuramoyl-L-alanyl-D-glutamyl-meso-2,6-diaminopimeloyl-D-alanyl-D-alanine. UDP-N-acetylmuramoyl-L-alanyl-D-glutamyl-6-carboxy-L-lysyl-D-alanyl-D-alanine + di-trans,poly-cis-Undecaprenyl phosphate <=> UMP + Undecaprenyl-diphospho-N-acetylmuramoyl-L-alanyl-D-glutamyl-meso-2,6-diaminopimeloyl-D-alanyl-D-alanine (R05630, EC 2.7.8.13). Catalysed by phospho-N-acetylmuramoyl-pentapeptide-transferase: IMZ31_08050.
* Sucrose <=> D-Glucose + D-Fructose. Sucrose + H2O <=> D-Fructose + D-Glucose (R00801, EC 3.2.1.20). Catalysed by alpha-glucosidase: IMZ31_12175, IMZ31_16450.
* Cellobiose <=> D-Glucose. Cellobiose + H2O <=> 2 D-Glucose (R00306, EC 3.2.1.21). Catalysed by beta-glucosidase: IMZ31_06385.
* Cellodextrin <=> Cellobiose. Cellodextrin + (n-2) H2O <=> (n-2) D-Glucose + Cellobiose (R02887, EC 3.2.1.21). Catalysed by beta-glucosidase: IMZ31_06385.
* beta-D-Glucoside <=> D-Glucose. beta-D-Glucoside + H2O <=> D-Glucose + ROH (R03527, EC 3.2.1.21). Catalysed by beta-glucosidase: IMZ31_06385.
* O-Succinyl-L-homoserine <=> 2-Oxobutanoate. O-Succinyl-L-homoserine + H2O <=> 2-Oxobutanoate + Succinate + Ammonia (R00999, EC 2.5.1.48). Catalysed by cystathionine gamma-synthase: IMZ31_06455.
* O-Succinyl-L-homoserine <=> L-Homocysteine. O-Succinyl-L-homoserine + Hydrogen sulfide <=> L-Homocysteine + Succinate (R01288, EC 2.5.1.48). Catalysed by cystathionine gamma-synthase: IMZ31_06455.
* L-Formylkynurenine <=> Formylanthranilate. L-Formylkynurenine + H2O <=> Formylanthranilate + L-Alanine (R03936, EC 3.7.1.3). Catalysed by kynureninase: kynU.
* Anthranilate <=> L-Kynurenine. L-Kynurenine + H2O <=> Anthranilate + L-Alanine (R00987, EC 3.7.1.3). Catalysed by kynureninase: kynU.
* 3-Hydroxyanthranilate <=> Cinnavalininate. 2 3-Hydroxyanthranilate + 4 Oxygen <=> Cinnavalininate + 2 Superoxide + 2 Hydrogen peroxide + 2 H+ (R02670, EC 1.11.1.21, 1.11.1.6). Catalysed by catalase: IMZ31_15475; catalase-peroxidase: katG.
* Nicotinate D-ribonucleoside <=> Nicotinate. Nicotinate D-ribonucleoside + Orthophosphate <=> Nicotinate + alpha-D-Ribose 1-phosphate + H+ (R02295, EC 2.4.2.1). Catalysed by purine-nucleoside phosphorylase: deoD.
* dGDP <=> dGTP. dGTP + Pyruvate <=> dGDP + Phosphoenolpyruvate (R01858, EC 2.7.1.40). Catalysed by pyruvate kinase: pyk.
* dGDP <=> dGMP. ATP + dGMP <=> ADP + dGDP (R02090, EC 2.7.4.8). Catalysed by guanylate kinase: gmk.
* Links Enzyme N6-(lipoyl)lysine + 4-Methyl-2-oxopentanoate and [Dihydrolipoyllysine-residue (2-methylpropanoyl)transferase] S-(3-methylbutanoyl)dihydrolipoyllysine. 4-Methyl-2-oxopentanoate + Enzyme N6-(lipoyl)lysine <=> [Dihydrolipoyllysine-residue (2-methylpropanoyl)transferase] S-(3-methylbutanoyl)dihydrolipoyllysine + CO2 (R01702, EC 1.2.4.4). Catalysed by 2-oxoisovalerate dehydrogenase E1 component subunit alpha: IMZ31_12385.
* L-Alanine <=> Pyruvate. L-Alanine + NAD+ + H2O <=> Pyruvate + Ammonia + NADH + H+ (R00396, EC 1.4.1.1). Catalysed by alanine dehydrogenase: ald (IMZ31_14240), ald (IMZ31_15795).
* D-Arginine <=> 5-Guanidino-2-oxopentanoate. D-Arginine + 2-Oxo acid <=> 5-Guanidino-2-oxopentanoate + D-Amino acid (R02924, EC 2.6.1.21). Catalysed by D-alanine transaminase: dat.
* Pyridoxamine phosphate <=> Pyridoxamine. ATP + Pyridoxamine <=> ADP + Pyridoxamine phosphate (R02493, EC 2.7.1.35). Catalysed by pyridoxine kinase: thiD.
* O-Phospho-L-serine <=> L-Cysteine. O-Phospho-L-serine + Hydrogen sulfide <=> L-Cysteine + Orthophosphate (R07274, EC 2.5.1.47). Catalysed by cysteine synthase: cysK.
* Thymidine <=> dTMP. ATP + Thymidine <=> ADP + dTMP (R01567, EC 2.7.1.21). Catalysed by thymidine kinase: IMZ31_17625.
* dTTP <=> dTMP. dTTP + H2O <=> dTMP + Diphosphate (R11323, EC 3.6.1.-). Catalysed by nucleoside triphosphate pyrophosphatase: maf.
* Maltose <=> D-Glucose. Maltose + H2O <=> 2 D-Glucose (R00028, EC 3.2.1.20). Catalysed by alpha-glucosidase: IMZ31_12175, IMZ31_16450.
* Naringenin <=> Naringenin 7-O-beta-D-glucoside. Naringenin 7-O-beta-D-glucoside + H2O <=> Naringenin + beta-D-Glucose (R13081, EC 3.2.1.21). Catalysed by beta-glucosidase: IMZ31_06385.
* (S)-4-Hydroxymandelonitrile <=> Dhurrin. Dhurrin + H2O <=> (S)-4-Hydroxymandelonitrile + beta-D-Glucose (R10035, EC 3.2.1.21). Catalysed by beta-glucosidase: IMZ31_06385.
* D-Tagatose 6-phosphate <=> D-Tagatose 1,6-bisphosphate. D-Tagatose 6-phosphate + ATP <=> D-Tagatose 1,6-bisphosphate + ADP (R03236, EC 2.7.1.11). Catalysed by 6-phosphofructokinase 1: pfkA.
* D-Tagatose 6-phosphate <=> D-Tagatose 1,6-bisphosphate. CTP + D-Tagatose 6-phosphate <=> CDP + D-Tagatose 1,6-bisphosphate (R03237, EC 2.7.1.11). Catalysed by 6-phosphofructokinase 1: pfkA.
* D-Tagatose 6-phosphate <=> D-Tagatose 1,6-bisphosphate. UTP + D-Tagatose 6-phosphate <=> UDP + D-Tagatose 1,6-bisphosphate (R03238, EC 2.7.1.11). Catalysed by 6-phosphofructokinase 1: pfkA.
* D-Tagatose 6-phosphate <=> D-Tagatose 1,6-bisphosphate. ITP + D-Tagatose 6-phosphate <=> IDP + D-Tagatose 1,6-bisphosphate (R03239, EC 2.7.1.11). Catalysed by 6-phosphofructokinase 1: pfkA.
* 3,4-Dihydroxymandelaldehyde <=> 3,4-Dihydroxyphenylethyleneglycol. 3,4-Dihydroxyphenylethyleneglycol + NAD+ <=> 3,4-Dihydroxymandelaldehyde + NADH + H+ (R04880, EC 1.1.1.1). Catalysed by acetaldehyde dehydrogenase / alcohol dehydrogenase: adhE; alcohol dehydrogenase, propanol-preferring: adhP.
* L-Glutamate 5-semialdehyde <=> L-Glutamate. L-Glutamate 5-semialdehyde + NAD+ + H2O <=> L-Glutamate + NADH + H+ (R00245, EC 1.2.1.88). Catalysed by 1-pyrroline-5-carboxylate dehydrogenase: pruA.
* sn-Glycerol 3-phosphate <=> Glycerone phosphate. sn-Glycerol 3-phosphate + NAD+ <=> Glycerone phosphate + NADH + H+ (R00842, EC 1.1.1.94). Catalysed by glycerol-3-phosphate dehydrogenase (NAD(P)+): IMZ31_10150.
* sn-Glycerol 3-phosphate <=> Glycerone phosphate. sn-Glycerol 3-phosphate + NADP+ <=> Glycerone phosphate + NADPH + H+ (R00844, EC 1.1.1.94). Catalysed by glycerol-3-phosphate dehydrogenase (NAD(P)+): IMZ31_10150.
* sn-Glycerol 3-phosphate <=> Glycerol. ATP + Glycerol <=> ADP + sn-Glycerol 3-phosphate (R00847, EC 2.7.1.30). Catalysed by glycerol kinase: glpK (IMZ31_16065).
* sn-Glycerol 3-phosphate <=> 1-Acyl-sn-glycerol 3-phosphate. Acyl phosphate + sn-Glycerol 3-phosphate <=> 1-Acyl-sn-glycerol 3-phosphate + Orthophosphate (R12241, EC 2.3.1.275). Catalysed by acyl phosphate:glycerol-3-phosphate acyltransferase: plsY (IMZ31_09165).
* N-Acetyl-D-glucosamine 6-phosphate <=> D-Glucosamine 6-phosphate. N-Acetyl-D-glucosamine 6-phosphate + H2O <=> D-Glucosamine 6-phosphate + Acetate (R02059, EC 3.5.1.25). Catalysed by N-acetylglucosamine-6-phosphate deacetylase: nagA (IMZ31_16200).
* CDP-diacylglycerol <=> Phosphatidylglycerophosphate. CDP-diacylglycerol + sn-Glycerol 3-phosphate <=> CMP + Phosphatidylglycerophosphate (R01801, EC 2.7.8.5). Catalysed by CDP-diacylglycerol---glycerol-3-phosphate 3-phosphatidyltransferase: pgsA (IMZ31_08890).
* Cardiolipin <=> Phosphatidylglycerol. 2 Phosphatidylglycerol <=> Cardiolipin + Glycerol (R07390, EC 2.7.8.-). Catalysed by cardiolipin synthase A/B: cls (IMZ31_03535), cls (IMZ31_04435), cls (IMZ31_17720).
* D-Glucose 6-phosphate <=> D-Fructose 6-phosphate (R00771, EC 5.3.1.9). Catalysed by glucose-6-phosphate isomerase: IMZ31_15110.
* D-Ornithine <=> 5-Amino-2-oxopentanoic acid. D-Ornithine + 2-Oxo acid <=> 5-Amino-2-oxopentanoic acid + D-Amino acid (R02459, EC 2.6.1.21). Catalysed by D-alanine transaminase: dat.
* Glutathione <=> Cys-Gly. Glutathione + H2O <=> Cys-Gly + L-Glutamate (R00494, EC 3.4.19.13). Catalysed by gamma-glutamyltranspeptidase / glutathione hydrolase: ggt (IMZ31_06750).
* Glutathione <=> (5-L-Glutamyl)-L-amino acid. Glutathione + L-Amino acid <=> Cys-Gly + (5-L-Glutamyl)-L-amino acid (R01262, EC 2.3.2.2). Catalysed by gamma-glutamyltranspeptidase / glutathione hydrolase: ggt.
* R-S-Glutathione <=> R-S-Cysteinylglycine. R-S-Glutathione + H2O <=> R-S-Cysteinylglycine + L-Glutamate (R03916, EC 2.3.2.2). Catalysed by gamma-glutamyltranspeptidase / glutathione hydrolase: ggt.
* L-Asparagine <=> L-Aspartate. ATP + L-Aspartate + L-Glutamine + H2O <=> AMP + Diphosphate + L-Asparagine + L-Glutamate (R00578, EC 6.3.5.4). Catalysed by asparagine synthase (glutamine-hydrolysing): asnB (IMZ31_04150), asnB (IMZ31_14715), asnB (IMZ31_18265).
* ITP <=> IDP. ATP + IDP <=> ADP + ITP (R00722, EC 2.7.4.6). Catalysed by nucleoside-diphosphate kinase: ndk.
* Ethanol <=> Acetaldehyde. Ethanol + NAD+ <=> Acetaldehyde + NADH + H+ (R00754, EC 1.1.1.1). Catalysed by acetaldehyde dehydrogenase / alcohol dehydrogenase: adhE; alcohol dehydrogenase, propanol-preferring: adhP.
* D-Ribose <=> D-Ribose 5-phosphate. ATP + D-Ribose <=> ADP + D-Ribose 5-phosphate (R01051, EC 2.7.1.15). Catalysed by ribokinase: rbsK (IMZ31_04875).
* Butanal <=> Butanoyl-CoA. Butanal + CoA + NAD+ <=> Butanoyl-CoA + NADH + H+ (R01172, EC 1.2.1.10). Catalysed by acetaldehyde dehydrogenase / alcohol dehydrogenase: adhE.
* Butanoylphosphate <=> Butanoyl-CoA. Butanoyl-CoA + Orthophosphate <=> CoA + Butanoylphosphate (R01174, EC 2.3.1.19). Catalysed by phosphate butyryltransferase: yqiS (IMZ31_12405).
* Acyl-[acyl-carrier protein] <=> trans-2,3-Dehydroacyl-[acyl-carrier protein]. Acyl-[acyl-carrier protein] + NADP+ <=> trans-2,3-Dehydroacyl-[acyl-carrier protein] + NADPH + H+ (R01404, EC 1.3.1.10). Catalysed by enoyl-[acyl-carrier protein] reductase I: fabI.
* O-Acetyl-L-homoserine <=> L-Homoserine. Acetyl-CoA + L-Homoserine <=> CoA + O-Acetyl-L-homoserine (R01776, EC 2.3.1.31). Catalysed by homoserine O-succinyltransferase/O-acetyltransferase: metA.
* O-Acetyl-L-homoserine <=> L-Homocysteine. O-Acetyl-L-homoserine + Thiosulfate + Thioredoxin + H+ <=> L-Homocysteine + Sulfite + Thioredoxin disulfide + Acetate (R02026). Catalysed by cystathionine gamma-synthase: IMZ31_06455.
* (S)-Lactaldehyde <=> (S)-Lactate. (S)-Lactaldehyde + NAD+ + H2O <=> (S)-Lactate + NADH + H+ (R01446, EC 1.2.1.22). Catalysed by lactaldehyde dehydrogenase / glycolaldehyde dehydrogenase: aldA.
* (S)-Lactaldehyde <=> Methylglyoxal. (S)-Lactaldehyde + NADP+ <=> Methylglyoxal + NADPH + H+ (R02260, EC 1.1.1.283). Catalysed by methylglyoxal/glyoxal reductase: IMZ31_16185.
* Nicotinamide-beta-riboside <=> Nicotinamide. Nicotinamide-beta-riboside + Orthophosphate <=> Nicotinamide + alpha-D-Ribose 1-phosphate (R02294, EC 2.4.2.1). Catalysed by purine-nucleoside phosphorylase: deoD.
* Deoxyuridine <=> dUMP. ATP + Deoxyuridine <=> ADP + dUMP (R02099, EC 2.7.1.21). Catalysed by thymidine kinase: IMZ31_17625.
* Deoxyuridine <=> Uracil. Deoxyuridine + Orthophosphate <=> Uracil + 2-Deoxy-D-ribose 1-phosphate (R02484, EC 2.4.2.1). Catalysed by purine-nucleoside phosphorylase: deoD.
* beta-D-Fructose 6-phosphate <=> alpha-D-Glucose 6-phosphate. alpha-D-Glucose 6-phosphate <=> beta-D-Fructose 6-phosphate (R02740, EC 5.3.1.9). Catalysed by glucose-6-phosphate isomerase: IMZ31_15110.
* 2-Deoxy-D-ribose 1-phosphate <=> 2-Deoxy-D-ribose 5-phosphate (R02749, EC 5.4.2.7). Catalysed by phosphopentomutase: deoB.
* 2-Deoxy-D-ribose 5-phosphate <=> D-Glyceraldehyde 3-phosphate. 2-Deoxy-D-ribose 5-phosphate <=> D-Glyceraldehyde 3-phosphate + Acetaldehyde (R01066, EC 4.1.2.4). Catalysed by deoxyribose-phosphate aldolase: deoC (IMZ31_13050).
* 2-Deoxy-D-ribose 5-phosphate <=> Deoxyribose. 2-Deoxy-D-ribose 5-phosphate + ADP <=> Deoxyribose + ATP (R02750, EC 2.7.1.15). Catalysed by ribokinase: rbsK.
* (3R)-3-Hydroxyacyl-[acyl-carrier protein] <=> trans-2,3-Dehydroacyl-[acyl-carrier protein]. (3R)-3-Hydroxyacyl-[acyl-carrier protein] <=> trans-2,3-Dehydroacyl-[acyl-carrier protein] + H2O (R10208, EC 4.2.1.59). Catalysed by 3-hydroxyacyl-[acyl-carrier-protein] dehydratase: fabZ.
* UDPMurNAc(oyl-L-Ala-D-gamma-Glu-L-Lys-D-Ala-D-Ala) <=> MurAc(oyl-L-Ala-D-gamma-Glu-L-Lys-D-Ala-D-Ala)-diphospho-undecaprenol. UDPMurNAc(oyl-L-Ala-D-gamma-Glu-L-Lys-D-Ala-D-Ala) + di-trans,poly-cis-Undecaprenyl phosphate <=> UMP + MurAc(oyl-L-Ala-D-gamma-Glu-L-Lys-D-Ala-D-Ala)-diphospho-undecaprenol (R05629, EC 2.7.8.13). Catalysed by phospho-N-acetylmuramoyl-pentapeptide-transferase: IMZ31_08050.
* 3-Mercaptolactate <=> Mercaptopyruvate. 3-Mercaptolactate + NAD+ <=> Mercaptopyruvate + NADH + H+ (R03104, EC 1.1.1.27). Catalysed by L-lactate dehydrogenase: IMZ31_12765.
* O-Acetyl-L-homoserine <=> L-Cystathionine. O-Acetyl-L-homoserine + L-Cysteine <=> L-Cystathionine + Acetate (R03217, EC 2.5.1.48). Catalysed by cystathionine gamma-synthase: IMZ31_06455.
* 3-Hydroxyphenylacetate <=> 3,4-Dihydroxyphenylacetate. 3-Hydroxyphenylacetate + Oxygen + NADH + H+ <=> 3,4-Dihydroxyphenylacetate + NAD+ + H2O (R03299, EC 1.14.14.9). Catalysed by 4-hydroxyphenylacetate 3-monooxygenase: hpaB.
* Carbamate <=> Carbamoyl phosphate. ATP + Carbamate <=> ADP + Carbamoyl phosphate (R01395, EC 6.3.5.5). Catalysed by carbamoyl-phosphate synthase large subunit: carB; carbamoyl-phosphate synthase small subunit: carA.
* D-Allose 6-phosphate <=> D-Allulose 6-phosphate (R09030, EC 5.3.1.6). Catalysed by ribose 5-phosphate isomerase B: rpiB.
* L-Selenocysteine <=> L-Alanine + Hydrogen selenide. L-Selenocysteine + Reduced acceptor <=> Hydrogen selenide + L-Alanine + Acceptor (R03599, EC 4.4.1.16). Catalysed by cysteine desulfurase / selenocysteine lyase: IMZ31_15370.
* Phylloquinone <=> Phylloquinol. Phylloquinone + NADH + H+ <=> Phylloquinol + NAD+ (R03816, EC 1.6.5.2). Catalysed by NAD(P)H dehydrogenase (quinone): wrbA.
* Glutaminyl-tRNA <=> L-Glutamyl-tRNA(Gln). Glutaminyl-tRNA + L-Glutamate + Orthophosphate + ADP <=> L-Glutamyl-tRNA(Gln) + L-Glutamine + ATP + H2O (R03905, EC 6.3.5.7). Catalysed by aspartyl-tRNA(Asn)/glutamyl-tRNA(Gln) amidotransferase subunit A: gatA (IMZ31_01990); aspartyl-tRNA(Asn)/glutamyl-tRNA(Gln) amidotransferase subunit B: gatB (IMZ31_01995); aspartyl-tRNA(Asn)/glutamyl-tRNA(Gln) amidotransferase subunit C: gatC (IMZ31_01985).
* L-Selenocysteine <=> L-Selenocystathionine. O-Phosphorylhomoserine + L-Selenocysteine <=> L-Selenocystathionine + Orthophosphate (R04944, EC 2.5.1.48). Catalysed by cystathionine gamma-synthase: IMZ31_06455.
* L-Selenomethionine <=> Methaneselenol. L-Selenomethionine + H2O <=> Methaneselenol + Ammonia + 2-Oxobutanoate (R04770, EC 4.4.1.11). Catalysed by methionine-gamma-lyase: megL.
* L-Selenomethionine <=> Selenomethionyl-tRNA(Met). ATP + L-Selenomethionine + tRNA(Met) <=> AMP + Diphosphate + Selenomethionyl-tRNA(Met) (R04773, EC 6.1.1.10). Catalysed by methionyl-tRNA synthetase: metG (IMZ31_00280).
* L-Selenocysteine <=> L-Selenocystathionine. O-Succinyl-L-homoserine + L-Selenocysteine <=> L-Selenocystathionine + Succinate (R04946, EC 2.5.1.48). Catalysed by cystathionine gamma-synthase: IMZ31_06455.
* trans-3-Chloroallyl aldehyde <=> trans-3-Chloro-2-propene-1-ol. trans-3-Chloro-2-propene-1-ol + NAD+ <=> trans-3-Chloroallyl aldehyde + NADH + H+ (R05233, EC 1.1.1.1). Catalysed by acetaldehyde dehydrogenase / alcohol dehydrogenase: adhE; alcohol dehydrogenase, propanol-preferring: adhP.
* cis-3-Chloroallyl aldehyde <=> cis-3-Chloro-2-propene-1-ol. cis-3-Chloro-2-propene-1-ol + NAD+ <=> cis-3-Chloroallyl aldehyde + NADH + H+ (R05234, EC 1.1.1.1). Catalysed by acetaldehyde dehydrogenase / alcohol dehydrogenase: adhE; alcohol dehydrogenase, propanol-preferring: adhP.
* (R)-Lipoate <=> Lipoyl-AMP. ATP + (R)-Lipoate <=> Diphosphate + Lipoyl-AMP (R07770, EC 6.3.1.20). Catalysed by lipoate---protein ligase: IMZ31_04005.
* Linamarin <=> Acetone cyanohydrin. Linamarin + H2O <=> Acetone cyanohydrin + beta-D-Glucose (R10040, EC 3.2.1.21). Catalysed by beta-glucosidase: IMZ31_06385.
* (S)-2-Aminobutanoate <=> 2-Oxobutanoate. (S)-2-Aminobutanoate + 2-Oxoglutarate <=> 2-Oxobutanoate + L-Glutamate (R10991, EC 2.6.1.42). Catalysed by branched-chain amino acid aminotransferase: ilvE.
* (R)-Lipoate <=> Enzyme N6-(lipoyl)lysine. ATP + (R)-Lipoate + [Lipoyl-carrier protein]-L-lysine <=> Protein N6-(lipoyl)lysine + AMP + Diphosphate (R11143, EC 6.3.1.20). Catalysed by lipoate---protein ligase: IMZ31_04005.
* Acyl-[acyl-carrier protein] <=> Acyl phosphate. Acyl-[acyl-carrier protein] + Orthophosphate <=> Acyl phosphate + Acyl-carrier protein (R12240, EC 2.3.1.274). Catalysed by phosphate acyltransferase: plsX (IMZ31_08350).
* (R)-Lipoate <=> Lipoylprotein. ATP + (R)-Lipoate + Glycine cleavage system H <=> Lipoylprotein + AMP + Diphosphate (R12433, EC 6.3.1.20). Catalysed by lipoate---protein ligase: IMZ31_04005.
* Dihydrolipoate <=> Dihydrolipoyl-AMP. ATP + Dihydrolipoate <=> Dihydrolipoyl-AMP + Diphosphate (R12434). Catalysed by lipoate---protein ligase: IMZ31_04005.
* Daidzin <=> Daidzein. Daidzin + H2O <=> Daidzein + beta-D-Glucose (R13051, EC 3.2.1.21). Catalysed by beta-glucosidase: IMZ31_06385.
* Acyl-[acyl-carrier protein] + Malonyl-[acyl-carrier protein] <=> 3-Oxoacyl-[acyl-carrier protein] + CO2 + Acyl-carrier protein (R02768, EC 2.3.1.179). Catalysed by 3-oxoacyl-[acyl-carrier-protein] synthase II: fabF.

## Other genes on the map
* atpB (IMZ31_17505): F-type H+-transporting ATPase subunit a [K02108]
* atpE (IMZ31_17500): F-type H+-transporting ATPase subunit c [K02110]
* atpA (IMZ31_17485): F-type H+/Na+-transporting ATPase subunit alpha [K02111; EC 7.1.2.2, 7.2.2.1]
* atpD (IMZ31_17475): F-type H+/Na+-transporting ATPase subunit beta [K02112; EC 7.1.2.2, 7.2.2.1]
* ctaD (IMZ31_07855): cytochrome c oxidase subunit I [K02274; EC 7.1.1.9]
* coxB (IMZ31_07850): cytochrome c oxidase subunit II [K02275; EC 7.1.1.9]
* ctaF (IMZ31_07865): cytochrome c oxidase subunit IV [K02277; EC 7.1.1.9]
* IMZ31_09920: PBP1A family penicillin-binding protein [K05366; EC 2.4.99.28, 3.4.16.4]
* IMZ31_00055: D-alanyl-D-alanine carboxypeptidase [K07258; EC 3.4.16.4]
* IMZ31_08035: stage V sporulation protein D [K08384]
* IMZ31_10670: pyridoxal phosphate-dependent aminotransferase [K08969; EC 2.6.1.117]
* crtI (IMZ31_07420): diapolycopene oxygenase [K10210; EC 1.14.99.44]

## Modules complete in this genome
* Valine/isoleucine biosynthesis, pyruvate => valine / 2-oxobutanoate => isoleucine (M00019)
* Cysteine biosynthesis, serine => cysteine (M00021)
* De novo purine biosynthesis, PRPP + glutamine => IMP (M00048)
* Adenine ribonucleotide biosynthesis, IMP => ADP,ATP (M00049)
* Guanine ribonucleotide biosynthesis, IMP => GDP,GTP (M00050)
* beta-Oxidation, acyl-CoA synthesis (M00086)
* Histidine degradation, histidine => N-formiminoglutamate => glutamate (M00045)
* Citrate cycle, first carbon oxidation, oxaloacetate => 2-oxoglutarate (M00010)
* Citrate cycle, second carbon oxidation, 2-oxoglutarate => oxaloacetate (M00011)
* Glyoxylate cycle (M00012)
* Glycolysis, core module involving three-carbon compounds (M00002)
* Gluconeogenesis, oxaloacetate => fructose-6P (M00003)
* Glycolysis (Embden-Meyerhof pathway), glucose => pyruvate (M00001)
* Lysine biosynthesis, acetyl-DAP pathway, aspartate => lysine (M00525)
* Pentose phosphate pathway, non-oxidative phase, fructose-6P => ribose-5P (M00007)
* Proline biosynthesis, glutamate => proline (M00015)
* Coenzyme A biosynthesis, pantothenate => CoA (M00120)
* C5 isoprenoid biosynthesis, non-mevalonate pathway (M00096)
* Cytochrome c oxidase, prokaryotes (M00155)
* UDP-Glc biosynthesis, Glc => UDP-Glc (M00549)
* Cytochrome aa3-600 menaquinol oxidase (M00416)
* UDP-Gal biosynthesis, Gal => UDP-Gal (M00554)
* Isoleucine biosynthesis, threonine => 2-oxobutanoate => isoleucine (M00570)
* F-type ATPase, prokaryotes and chloroplasts (M00157)
* Phosphate acetyltransferase-acetate kinase pathway, acetyl-CoA => acetate (M00579)
* Leucine biosynthesis, 2-oxoisovalerate => 2-oxoisocaproate (M00432)
* Fatty acid biosynthesis, elongation (M00083)
* beta-Oxidation (M00087)
* Glycogen biosynthesis, glucose-1P => glycogen/starch (M00854)
* Lipoic acid biosynthesis, animals and bacteria, octanoyl-ACP => dihydrolipoyl-H => dihydrolipoyl-E2 (M00883)
* Proline metabolism (M00972)
* UDP-GlcNAc biosynthesis, prokaryotes, Fru-6P => UDP-GlcNAc (M00909)
* Pyridoxal phosphate biosynthesis, R5P + glyceraldehyde-3P + glutamine => pyridoxal-P (M00916)
* Thiamine salvage pathway, HMP/HET => TMP (M00899)
* UDP-MurNAc biosynthesis, Fru-6P => UDP-MurNAc (M00995)
* PreQ1 biosynthesis, GTP => 7-Aminomethyl-7-deazaguanine (M00988)
* UDP-ManNAcA biosynthesis, UDP-GlcNAc => UDP-ManNAcA (M01014)
